One subsystem of Path2Models BMID000000141612, a genome-scale metabolic model of Sulfolobus solfataricus (strain ATCC 35092 / DSM 1617 / JCM 11322 / P2): 7 reactions and 11 genes.
The model assigns no subsystems; reactions are grouped by the KEGG pathway of their KEGG reaction, so a group may be only a fragment of its pathway. Arrows are two-way because the pipeline did not curate directions.

- 2 H(+) + 3 H2O + 3 NADP(+) + hydrogen selenide <=> 5 H(+) + selenous acid + 3 NADPH in the intracellular. Hydrogen selenide:NADP+ oxidoreductase (EC 1.8.1.2, 1.8.1.9), encoded by SSO_RS10850 [SSO2222] or trxB [SSO2416] or SSO_RS13410 [SSO2765].
- 2 H(+) + selenic acid + ATP <=> 2 H(+) + diphosphate(3-) + adenosine 5'-phosphoselenate in the intracellular. ATP:selenate adenylyltransferase (EC 2.7.7.4), encoded by sat [SSO2912] or MetaCyc_GCH2_2707_MONOMER.
- diphosphate(3-) + AMP + Sem-tRNA(Met) <=> L-selenomethionine + ATP + tRNA(Met) in the intracellular. Selenomethionine:tRNAMet ligase (AMP-forming) (EC 6.1.1.10), encoded by metG [SSO0558].
- 5 H(+) + L-selenomethionine + tetrahydropteroyltri-L-glutamate(4-) <=> 5 H(+) + selenohomocysteine + 5-methyltetrahydropteroyltri-L-glutamate(4-) in the intracellular. 5-methyltetrahydropteroyltri-L-glutamate:L-selenohomocysteine Se-methyltransferase (EC 2.1.1.13, 2.1.1.14), encoded by SSO_RS02040 [SSO0406] or SSO_RS02045 [SSO0407] or MetaCyc_GCH2_392_MONOMER or MetaCyc_GCH2_393_MONOMER.
- 2 H2O + 2 NADP(+) + methylselenol <=> 2 H(+) + Methylselenic acid + 2 NADPH in the intracellular. methaneselenol:NADP+ oxidoreductase (EC 1.8.1.9), encoded by SSO_RS10850 [SSO2222] or trxB [SSO2416] or SSO_RS13410 [SSO2765].
- H(+) + O-phosphonato-L-homoserine(2-) + L-selenocysteine zwitterion <=> H(+) + L-selenocystathionine + phosphate in the intracellular. O-phosphorylhomoserine:selenocysteine Se-(3-amino-3-carboxypropyl)transferase (EC 2.5.1.-, 2.5.1.48), encoded by SSO_RS11520 [SSO2368].
- H(+) + L-selenocystathionine + succinate(2-) <=> L-selenocysteine zwitterion + O-succinyl-L-homoserinate(1-) in the intracellular. O4-succinyl-L-homoserine:L-selenocysteine Se-(3-amino-3-carboxypropyl)transferase (EC 2.5.1.48), encoded by SSO_RS11520 [SSO2368].

Subsystem: Selenocompound metabolism